One subsystem of Gut microbiome atlas model msp_0203, a genome-scale metabolic model of Negativibacillus massiliensis (metagenomic species pangenome msp_0203): 17 reactions.
The model file names no subsystems; reactions are grouped by the subsystem or pathway that their identifiers have in BiGG, VMH, KEGG or MetaCyc, so a group may be only a fragment of its pathway.

reaction | equation | compartment | EC | gene rule | PMID
(R)-Mevalonate:NAD+ oxidoreductase (CoA-acetylating) | 2 NAD + CoA + Mevalonic acid <-> 2 NADH + 2 H+ + HMG-CoA | cytosol | 1.1.1.88 | - | -
ATP:(R)-mevalonate 5-phosphotransferase | ATP + Mevalonic acid -> ADP + 5-phosphomevalonate | cytosol | 2.7.1.36 | - | -
ATP:(R)-5-phosphomevalonate phosphotransferase | ATP + 5-phosphomevalonate <-> ADP + 5-diphosphomevalonate | cytosol | 2.7.4.2 | - | -
ATP:(R)-5-diphosphomevalonate carboxy-lyase (dehydrating) | ATP + 5-diphosphomevalonate -> ADP + Phosphate + CO2 + Isopentenyldiphosphate | cytosol | 4.1.1.33 | - | -
Isopentenyl-diphosphate delta3-delta2-isomerase | Isopentenyldiphosphate <-> DMAPP | cytosol | 5.3.3.2 | - | -
Dimethylallyl-diphosphate:isopentenyl-diphosphate | Isopentenyldiphosphate + DMAPP -> PPi + Geranyldiphosphate | cytosol | 2.5.1.1, 2.5.1.10, 2.5.1.29 | - | -
Geranyl-diphosphate:isopentenyl-diphosphate geranyltrans-transferase | Isopentenyldiphosphate + Geranyldiphosphate -> PPi + Farnesyldiphosphate | cytosol | 2.5.1.1, 2.5.1.10, 2.5.1.29 | - | -
trans,trans-Farnesyl-diphosphate:isopentenyl-diphosphate | Isopentenyldiphosphate + Farnesyldiphosphate -> PPi + Geranylgeranyl diphosphate | cytosol | 2.5.1.29 | - | -
decaprenyl synthase | 7 Isopentenyldiphosphate + Farnesyldiphosphate -> 7 PPi + all trans Decaprenyl diphosphate | cytosol | 2.5.1.91 | - | -
di-trans,poly-cis-Decaprenyl-diphosphate:isopentenyl-diphosphate | 7 Isopentenyldiphosphate + trans,trans,cis-Geranylgeranyl diphosphate -> 7 PPi + Bactoprenyl diphosphate | cytosol | 2.5.1.31 | - | -
CTP: 2-C-Methyl-D-erythritol 4-phosphate cytidylyltransferase | CTP + 2-C-methyl-D-erythritol4-phosphate <-> PPi + 4--cytidine5-diphospho-2-C-methyl-D-erythritol | cytosol | 2.7.7.60 | - | -
ATP: 4-(Cytidine 5'-diphospho)-2-C-methyl-D-erythritol | ATP + 4--cytidine5-diphospho-2-C-methyl-D-erythritol <-> ADP + 2-phospho-4--cytidine5-diphospho-2-C-methyl-D-erythritol | cytosol | 2.7.1.148 | - | -
2-Phospho-4-(cytidine 5'-diphospho)-2-C-methyl-D-erythritol | CMP + 2-C-methyl-D-erythritol2-4-cyclodiphosphate -> 2-phospho-4--cytidine5-diphospho-2-C-methyl-D-erythritol | cytosol | 4.6.1.12 | - | -
1-Deoxy-D-xylulose-5-phosphate isomeroreductase | NADP + 2-C-methyl-D-erythritol4-phosphate <-> NADPH + H+ + 1-deoxy-D-xylulose5-phosphate | cytosol | 1.1.1.267 | - | -
(E)-4-hydroxy-3-methylbut-2-en-1-yl-diphosphate:oxidized ferredoxinoxidoreductase (hydrating) | 2-C-methyl-D-erythritol2-4-cyclodiphosphate + 2 Reducedferredoxin <-> H2O + 1-Hydroxy-2-methyl-2-butenyl 4-diphosphate + 2 Oxidizedferredoxin | cytosol | 1.17.7.1 | - | -
isopentenyl-diphosphate:NAD(P)+ oxidoreductase | NADPH + H+ + 1-Hydroxy-2-methyl-2-butenyl 4-diphosphate -> H2O + NADP + Isopentenyldiphosphate | cytosol | 1.17.1.2 | - | -
1-hydroxy-2-methyl-2-(E)-butenyl 4-diphosphate reductase (dmpp) | NADH + H+ + 1-Hydroxy-2-methyl-2-butenyl 4-diphosphate -> H2O + NAD + DMAPP | cytosol | 1.17.1.2 | - | -

Subsystem: Terpenoid backbone biosynthesis